# Proline Metabolism (SMP0387060, PW395829)

Organism: Bacteroides plebeius
Category: Metabolite Pathway / Metabolic
Propagated by homology from SMP0000815

## Description
The creation of L-proline in E. coli starts with L-glutamic acid being phosphorylated through an ATP driven glutamate 5-kinase resulting in a L-glutamic acid 5-phosphate. This compound is then reduced through an NADPH driven gamma glutamyl phosphate reductase resulting in the release of a phosphate, an NADP and a L-glutamic gamma-semialdehyde. L-glutamic gamma-semialdehyde is dehydrated spontaneously, resulting in a release of water,hydrogen ion and 1-Pyrroline-5-carboxylic acid. The latter compound is reduced by an NADPH driven pyrroline-5-carboxylate reductase which is then reduced to L-proline. L-proline works as a repressor of the pyrroline-5-carboxylate reductase enzyme and glutamate 5-kinase. Three genetic loci, proA, proB and proC control the biosynthesis of L-proline in E. coli.The pathway begins with a reaction that is catalyzed by γ-glutamyl kinase, which is encoded by proB. Next, NADPH-dependent reduction of γ-glutamyl phosphate to glutamate-5-semialdehyde, occurs through catalyzation by glutamate-5-semialdehyde dehydrogenase, encoded by proA. Following this, both enzymes join together in a multimeric bi-functional enzyme complex called γ-glutamyl kinase-GP-reductase multienzyme complex. This formation is thought to protect the highly labile glutamyl phosphate from the antagonistic nucleophilic and aqueous environment found in the cell. Finally, NADPH-dependent pyrroline-5-carboxylate reductase encoded by proC catalyzes the reduction of pyrroline 5-carboxylate into L-proline. Proline is metabolized in E. coli by returning to the form of L-glutamate, which is then degraded to α-ketoglutarate,which serves as an intermediary of the TCA cycle. Interestingly enough, L-glutamate, the obligate intermediate of the proline degradation pathway, is not able to serve as an outright source of carbon and energy for E. coli, because the rate at which glutamate transport supplies exogenous glutamate is not adequate. The process by which proline is turned into L-glutamate starts with L-proline interacting with ubiquinone through a bifunctional protein putA resulting in an ubiquinol, a hydrogen ion and a 1-pyrroline-5-carboxylic acid. The latter compound is then hydrated spontaneously resulting in a L-glutamic gamma-semialdehyde. This compound is then processed by interacting with water through an NAD driven bifunctional protein putA resulting in a hydrogen ion, NADH and L-glutamic acid.